Path2Models BMID000000142766: Aminoacyl-tRNA biosynthesis
Organism: Pseudomonas fluorescens A506
23 reactions and 26 genes.
The model assigns no subsystems; reactions are grouped by the KEGG pathway of their KEGG reaction, so a group may be only a fragment of its pathway. Arrows are two-way because the pipeline did not curate directions.

1. 10-Formyltetrahydrofolate:L-methionyl-tRNA N-formyltransferase (MNXR55425_i), EC 2.1.2.9
   (6S)-5,6,7,8-tetrahydrofolate + N-formylmethionyl-tRNA(fMet) ⇌ 10-formyltetrahydrofolate(2-) + Met-tRNA(Met)  (intracellular)
   Genes: PflA506_0016

2. L-Methionine:tRNAMet ligase (AMP-forming) (MNXR48613_i), EC 6.1.1.10
   H(+) + diphosphate(3-) + AMP + Met-tRNA(Met) ⇌ ATP + L-methionine zwitterion + tRNA(Met)  (intracellular)
   Genes: PflA506_1128

3. L-Cysteine:tRNA(Cys) ligase (AMP-forming) (MNXR55176_i), EC 6.1.1.16
   H(+) + ATP + L-cysteine zwitterion + tRNA(Cys) ⇌ diphosphate(3-) + AMP + L-cysteinyl-tRNA(Cys)  (intracellular)
   Genes: PflA506_3242

4. L-glutamate:tRNA(Glu) ligase (AMP-forming) (MNXR48752_i), EC 6.1.1.17, 6.1.1.24
   ATP + L-glutamate + tRNA(Glu) ⇌ diphosphate(3-) + AMP + L-glutamyl-tRNA(Glu)  (intracellular)
   Genes: PflA506_3520

5. Glu-tRNA(Gln):L-glutamine amido-ligase(ADP-forming) (MNXR59559_i), EC 6.3.5.7
   H2O + ATP + L-glutamine zwitterion + L-glutamyl-tRNA(Glu) ⇌ 2 H(+) + ADP + L-glutamate + Gln-tRNA(Gln) + phosphate  (intracellular)
   Genes: PflA506_0847 or PflA506_0848 or PflA506_0849 or PflA506_3365

6. L-Glutamine:tRNA(Gln) ligase (AMP-forming) (MNXR35885_i), EC 6.1.1.18
   H(+) + diphosphate(3-) + AMP + Gln-tRNA(Gln) ⇌ ATP + L-glutamine zwitterion + tRNA(Gln)  (intracellular)
   Genes: PflA506_3243

7. Asp-tRNA(Asn):L-glutamine amido-ligase (ADP-forming) (MNXR36000_i), EC 6.3.5.6
   H2O + ATP + L-glutamine zwitterion + L-aspartyl-tRNA(Asn) ⇌ 2 H(+) + ADP + L-glutamate + Asn-tRNA(Asn) + phosphate  (intracellular)
   Genes: PflA506_0847 or PflA506_0848 or PflA506_0849 or PflA506_3365

8. L-Isoleucine:tRNA(Ile) ligase (AMP-forming) (MNXR48610_i), EC 6.1.1.5
   H(+) + diphosphate(3-) + AMP + L-isoleucyl-tRNA(Ile) ⇌ L-isoleucine zwitterion + ATP + tRNA(Ile)  (intracellular)
   Genes: PflA506_0756

9. L-Histidine:tRNA(His) ligase (AMP-forming) (MNXR48609_i), EC 6.1.1.21
   H(+) + diphosphate(3-) + AMP + L-histidyl-tRNA(His) ⇌ L-histidine zwitterion + ATP + tRNA(His)  (intracellular)
   Genes: PflA506_4363

10. L-Phenylalanine:tRNA(Ala) ligase (AMP-forming) (MNXR48614_i), EC 6.1.1.20
   H(+) + diphosphate(3-) + AMP + L-phenylalanyl-tRNA(Phe) ⇌ ATP + tRNA(Phe) + L-phenylalanine  (intracellular)
   Genes: PflA506_3452 or PflA506_3453

11. L-Arginine:tRNA(Arg) ligase (AMP-forming) (MNXR48603_i), EC 6.1.1.19
   2 H(+) + diphosphate(3-) + AMP + Arg-tRNA(Arg) ⇌ ATP + L-argininium(1+) + tRNA(Arg)  (intracellular)
   Genes: PflA506_0393

12. glycine:tRNA(Gly) ligase (AMP-forming) (MNXR48608_i), EC 6.1.1.14
   H(+) + diphosphate(3-) + AMP + glycyl-tRNA(Gly) ⇌ glycine + ATP + tRNA(Gly)  (intracellular)
   Genes: PflA506_0009 or PflA506_0010

13. L-Aspartate:tRNA(Asp) ligase (AMP-forming) (MNXR55086_i), EC 6.1.1.12, 6.1.1.23
   ATP + L-aspartate(1-) + tRNA(Asp) ⇌ diphosphate(3-) + AMP + L-aspartyl-tRNA(Asn)  (intracellular)
   Genes: PflA506_4226

14. L-Serine:tRNA(Ser) ligase (AMP-forming) (MNXR48615_i), EC 6.1.1.11
   H(+) + diphosphate(3-) + AMP + L-seryl-tRNA(Ser) ⇌ ATP + L-serine + tRNA(Ser)  (intracellular)
   Genes: PflA506_3179

15. L-serine:tRNASec ligase (AMP-forming) (MNXR60695_i), EC 6.1.1.11
   H(+) + ATP + L-serine + tRNA(Sec) ⇌ diphosphate(3-) + AMP + L-seryl-tRNA(Sec)  (intracellular)
   Genes: PflA506_3179

16. L-Valine:tRNAVal ligase (AMP-forming) (MNXR50045_i), EC 6.1.1.9
   H(+) + diphosphate(3-) + AMP + L-valyl-tRNA(Val) ⇌ L-valine zwitterion + ATP + tRNA(Val)  (intracellular)
   Genes: PflA506_1035

17. L-Alanine:tRNA(Ala) ligase (AMP-forming) (MNXR39686_i), EC 6.1.1.7
   H(+) + diphosphate(3-) + AMP + Ala-tRNA(Ala) ⇌ ATP + L-alanine zwitterion + tRNA(Ala)  (intracellular)
   Genes: PflA506_4061

18. L-Lysine:tRNALys ligase (AMP-forming) (MNXR55679_i), EC 6.1.1.6
   H(+) + ATP + L-lysinium(1+) + MNXM95609 ⇌ diphosphate(3-) + AMP + L-lysyl-tRNA(Lys)  (intracellular)
   Genes: PflA506_1192

19. L-Leucine:tRNA(Leu) ligase (AMP-forming) (MNXR48611_i), EC 6.1.1.4
   H(+) + diphosphate(3-) + AMP + Leu-tRNA(Leu) ⇌ L-leucine zwitterion + ATP + tRNA(Leu)  (intracellular)
   Genes: PflA506_4702

20. L-Threonine:tRNA(Thr) ligase (AMP-forming) (MNXR48616_i), EC 6.1.1.3
   H(+) + diphosphate(3-) + AMP + L-threonyl-tRNA(Thr) ⇌ L-threonine zwitterion + ATP + tRNA(Thr)  (intracellular)
   Genes: PflA506_3457

21. L-Tryptophan -tRNA(Trp) ligase (AMP-forming) (MNXR48617_i), EC 6.1.1.2
   H(+) + diphosphate(3-) + AMP + L-tryptophyl-tRNA(Trp) ⇌ ATP + tRNA(Trp) + L-tryptophan zwitterion  (intracellular)
   Genes: PflA506_0825

22. L-Tyrosine:tRNA(Tyr) ligase (AMP-forming) (MNXR39679_i), EC 6.1.1.1
   H(+) + diphosphate(3-) + AMP + L-tyrosyl-tRNA(Tyr) ⇌ ATP + L-tyrosine zwitterion + tRNA(Tyr)  (intracellular)
   Genes: PflA506_4849

23. L-proline:tRNA(Pro) ligase (AMP-forming) (MNXR39691_i), EC 6.1.1.15
   H(+) + diphosphate(3-) + AMP + L-prolyl-tRNA(Pro) ⇌ L-proline + ATP + tRNA(Pro)  (intracellular)
   Genes: PflA506_4299